Amino acids and related molecules in Eubacterium oxidoreducens DSM 3217
Subsystem of EMBL GEMs Eubacterium oxidoreducens DSM 3217, a genome-scale metabolic model of Eubacterium oxidoreducens DSM 3217. It holds 7 reactions and 4 genes.
The model file names no subsystems; reactions are grouped by the subsystem or pathway that their identifiers have in BiGG, VMH, KEGG or MetaCyc, so a group may be only a fragment of its pathway.

1. Dihydroxy acid dehydratase  2 3 dihydroxy 3 methylpentanoate
   (R)-2,3-Dihydroxy-3-methylpentanoate -> H2O + R 2 Oxo 3 methylpentanoate  (cytosol)
   Genes: WP_090172875.1

2. Isoleucine dehydrogenase, EC 1.4.1.20, 1.4.1.9
   H2O + L-Isoleucine + NAD+ <-> H+ + NADH + Ammonium + R 2 Oxo 3 methylpentanoate  (cytosol)

3. Imidazoleglycerol phosphate dehydratase, EC 4.2.1.19
   D-erythro-1-(Imidazol-4-yl)glycerol 3-phosphate + H+ -> H2O + 3-(Imidazol-4-yl)-2-oxopropyl phosphate  (cytosol)
   Genes: WP_090172595.1

4. Phosphoribosyl AMP cyclohydrolase, EC 3.5.4.19
   H+ + H2O + 1-(5-Phosphoribosyl)-AMP -> 1-(5-Phosphoribosyl)-5-[(5-phosphoribosylamino)methylideneamino]imidazole-4-carboxamide  (cytosol)
   Genes: WP_090172266.1

5. O succinylhomoserine lyase  methanethiol, EC 4.2.99.9
   O-Succinyl-L-homoserine + Methanethiol -> H+ + L-Methionine + Succinate  (cytosol)

6. Tryptophanase  L cysteine, EC 4.4.1.1, 4.4.1.28, 4.4.1.8
   L-Cysteine + H2O -> H+ + Hydrogen sulfide + Ammonium + Pyruvate  (cytosol)
   Genes: WP_090174536.1

7. 2 keto 4 methylthiobutyrate transamination
   L-Aspartate + 2-keto-4-methylthiobutyrate -> L-Methionine + Oxaloacetate  (cytosol)

Genes: WP_090172875.1, WP_090172595.1, WP_090172266.1, WP_090174536.1